Leaf33 (apachecolab/GEM-Generation-Pipeline): Vitamin B6 metabolism
Organism: an organism or community that the file does not name
9 reactions and 5 genes.

1. Pyridoxal oxidase (PYDXO), EC 1.4.3.5
   2 Hydrogen peroxide + Pyridoxamine => 2 H_2O + Ammonium + 0.5 O_2 + Pyridoxal  (cytosol)
   Genes: WP_056426614.1
   MetaNetX MNXR103365

2. 4-Hydroxy-L-threonine synthase (4HTHRS), EC 4.2.3.1
   H_2O + O-Phospho-4-hydroxy-L-threonine => 4-Hydroxy-L-threonine + Phosphate  (cytosol)
   Genes: WP_056421575.1
   Rhea 30659, 30660; KEGG R05086; MetaNetX MNXR95024

3. Erythrose 4-phosphate dehydrogenase (E4PD), EC 1.2.1.72
   D-Erythrose 4-phosphate + H_2O + NAD+ <=> 4-Phospho-D-erythronate + 2 H+ + NADH  (cytosol)
   Genes: WP_056424353.1
   Rhea 12056, 12057; KEGG R01825; MetaNetX MNXR97842

4. Erythronate 4-phosphate (4per) dehydrogenase (PERD), EC 1.1.1.290
   4-Phospho-D-erythronate + NAD+ <=> H+ + NADH + 2-Oxo-3-hydroxy-4-phosphobutanoate  (cytosol)
   Rhea 18829, 18830; KEGG R04210; MetaNetX MNXR102495

5. O-Phospho-4-hydroxy-L-threonine:2-oxoglutarate aminotransferase (OHPBAT), EC 2.6.1.52
   L-Glutamate + 2-Oxo-3-hydroxy-4-phosphobutanoate <=> 2-Oxoglutarate + O-Phospho-4-hydroxy-L-threonine  (cytosol)
   Rhea 16573, 16574; KEGG R05085; MetaNetX MNXR102169

6. Pyridoxine 5'-phosphate synthase (PDX5PS)
   1-deoxy-D-xylulose 5-phosphate + NAD+ + O-Phospho-4-hydroxy-L-threonine => CO_2 + 2 H_2O + H+ + NADH + Pyridoxine 5'-phosphate + Phosphate  (cytosol)
   Genes: WP_056421549.1 or WP_056426904.1
   MetaNetX MNXR102439

7. Pyridoxamine 5'-phosphate oxidase (PYAM5PO), EC 1.4.3.5
   H_2O + O_2 + Pyridoxamine 5'-phosphate => Hydrogen peroxide + Ammonium + Pyridoxal 5'-phosphate  (cytosol)
   Genes: WP_056426614.1
   Rhea 15817, 15818; KEGG R00277; MetaNetX MNXR103355

8. Pyridoxine 5'-phosphate oxidase (PDX5POi), EC 1.4.3.5
   O_2 + Pyridoxine 5'-phosphate => Hydrogen peroxide + Pyridoxal 5'-phosphate  (cytosol)
   Genes: WP_056426614.1
   Rhea 15149, 15150; KEGG R00278; MetaNetX MNXR102438

9. Pyridoxine oxidase (PYDXNO), EC 1.1.3.12, 1.4.3.5
   O_2 + Pyridoxine => Hydrogen peroxide + Pyridoxal  (cytosol)
   Genes: WP_056426614.1
   Rhea 15033, 15034; KEGG R01711; MetaNetX MNXR103363

Genes: WP_056421575.1, WP_056424353.1, WP_056426614.1, WP_056421549.1, WP_056426904.1